One subsystem of 32194617_MC_GEM (izzymgm/SBMLfiles_kbase), a genome-scale metabolic model of an organism or community that the file does not name: 6 reactions and 8 genes.
The model file names no subsystems; reactions are grouped by the subsystem or pathway that their identifiers have in BiGG, VMH, KEGG or MetaCyc, so a group may be only a fragment of its pathway.

1. Aspartate racemase, EC 5.1.1.13
   D-Aspartate ⇌ L-Aspartate  (cytosol)
   Genes: SK141_RS02905 or SK141_RS02925

2. Aspartate transaminase, EC 2.6.1.1
   2-Oxoglutarate + L-Aspartate ⇌ L-Glutamate + Oxaloacetate  (cytosol)
   Genes: SK141_RS06085 or SK141_RS06200 or SK141_RS01115

3. L-alanine transaminase, EC 2.6.1.2
   2-Oxoglutarate + L-Alanine ⇌ L-Glutamate + Pyruvate  (cytosol)

4. Asparagine synthetase, EC 6.3.1.1, 6.3.5.4
   L-Aspartate + ATP + Ammonium → AMP + L-Asparagine + H+ + Diphosphate  (cytosol)
   Genes: SK141_RS01215

5. L-asparaginase, EC 3.5.1.1, 3.5.1.38, 3.5.5.4
   L-Asparagine + H2O → L-Aspartate + Ammonium  (cytosol)
   Genes: SK141_RS01095

6. Alanine racemase, EC 5.1.1.1
   L-Alanine ⇌ D-Alanine  (cytosol)
   Genes: SK141_RS06610

Genes: SK141_RS02905, SK141_RS02925, SK141_RS06085, SK141_RS06200, SK141_RS01115, SK141_RS06610, SK141_RS01095, SK141_RS01215

Subsystem: Alanine and Aspartate Metabolism